Cardiolipin Biosynthesis CL(i-12:0/16:0/18:0/22:0) (SMP0235179)

Organism: Homo sapiens
Category: Metabolite Pathway / Metabolic

Description:
Cardiolipin (CL) is an important component of the inner mitochondrial membrane where it constitutes about 20% of the total lipid composition. It is essential for the optimal function of numerous enzymes that are involved in mitochondrial energy metabolism (Wikipedia). Cardiolipin biosynthesis occurs mainly in the mitochondria, but there also exists an alternative synthesis route for CDP-diacylglycerol that takes place in the endoplasmic reticulum. This second route may supplement this pathway. All membrane-localized enzymes are coloured dark green in the image. First, dihydroxyacetone phosphate (or glycerone phosphate) from glycolysis is used by the cytosolic enzyme glycerol-3-phosphate dehydrogenase [NAD(+)] to synthesize sn-glycerol 3-phosphate. Second, the mitochondrial outer membrane enzyme glycerol-3-phosphate acyltransferase esterifies an acyl-group to the sn-1 position of sn-glycerol 3-phosphate to form 1-acyl-sn-glycerol 3-phosphate (lysophosphatidic acid or LPA). Third, the enzyme 1-acyl-sn-glycerol-3-phosphate acyltransferase converts LPA into phosphatidic acid (PA or 1,2-diacyl-sn-glycerol 3-phosphate) by esterifying an acyl-group to the sn-2 position of the glycerol backbone. PA is then transferred to the inner mitochondrial membrane to continue cardiolipin synthesis. Fourth, magnesium-dependent phosphatidate cytidylyltransferase catalyzes the conversion of PA into CDP-diacylglycerol. Fifth, CDP-diacylglycerol--glycerol-3-phosphate 3-phosphatidyltransferase synthesizes phosphatidylglycerophosphate (PGP). Sixth, phosphatidylglycerophosphatase and protein-tyrosine phosphatase dephosphorylates PGP to form phosphatidylglycerol (PG). Last, cardiolipin synthase catalyzes the synthesis of cardiolipin by transferring a phosphatidyl group from a second CDP-diacylglycerol to PG. It requires a divalent metal cation cofactor.

Proteins:
Glycerol-3-phosphate dehydrogenase [NAD(+)], cytoplasmic (GPD1, P21695); 1-Acyl-sn-glycerol-3-phosphate acyltransferase epsilon (AGPAT5, Q9NUQ2); Phosphatidate cytidylyltransferase 2 (CDS2, O95674); CDP-diacylglycerol--glycerol-3-phosphate 3-phosphatidyltransferase, mitochondrial (PGS1, Q32NB8); Phosphatidylglycerophosphatase and protein-tyrosine phosphatase 1 (PTPMT1, Q8WUK0); Cardiolipin synthase (CRLS1, Q9UJA2); Glycerol-3-phosphate acyltransferase

Genes in the diagram:
GPAM

Metabolites:
CDP-DG(18:0/22:0); Coenzyme A; Cytidine monophosphate; Cytidine triphosphate; Dihydroxyacetone phosphate; Glycerol 3-phosphate; Hydrogen Ion; Isododecanoyl-CoA; LysoPA(i-12:0/0:0); NAD; NADH; PG(16:0/16:0); Phosphate; Pyrophosphate; Water

Reactions among these elements:
1. Dihydroxyacetone phosphate + NADH => Glycerol 3-phosphate + NAD; catalysed by Glycerol-3-phosphate dehydrogenase [NAD(+)], cytoplasmic (GPD1)
2. Isododecanoyl-CoA + Glycerol 3-phosphate => Coenzyme A + LysoPA(i-12:0/0:0); catalysed by Glycerol-3-phosphate acyltransferase (GPAM)

References:
PMID 16678169, PMID 21173190, PMID 22409430, PMID 16460752, PMID 24549054, PMID 7772607, PMID 14702039, PMID 17974005